Coxiella_burnetii_RSA_493_SEED_model (dengxiao01/model_contorl): Valine, leucine, and isoleucine metabolism
Organism: Coxiella burnetii RSA 493
5 reactions and 4 genes.
The model file names no subsystems; reactions are grouped by the subsystem or pathway that their identifiers have in BiGG, VMH, KEGG or MetaCyc, so a group may be only a fragment of its pathway.

1. mnxr102180c3, EC 1.1.1.85
   (2S)-2-isopropyl-3-oxosuccinate + H(+) -> CO2 + 4-methyl-2-oxopentanoate  (cytoplasm)
   Genes: none (spontaneous)

2. mnxr105183c3, EC 1.4.1.-, 1.4.1.20, 1.4.1.23, 1.4.1.8, 1.4.1.9
   NADH + H(+) + NH4(+) + 3-methyl-2-oxobutanoate <-> L-valine + NAD(+) + H2O  (cytoplasm)
   Genes: peg.615

3. mnxr188437c3, EC 1.2.1.27
   NADH + propanoyl-CoA + CO2 <-> 2-methyl-3-oxopropanoate + CoA + NAD(+)  (cytoplasm)
   Genes: peg.884

4. mnxr189125c3, EC 1.4.1.20, 1.4.1.8, 1.4.1.9
   NADH + (S)-3-methyl-2-oxopentanoate + H(+) + NH4(+) <-> L-isoleucine + NAD(+) + H2O  (cytoplasm)
   Genes: peg.615

5. mnxr190496c3, EC 2.3.1.16, 2.3.1.9
   acetyl-CoA + propanoyl-CoA <-> 2-methyl-3-oxobutanoyl-CoA + CoA  (cytoplasm)
   Genes: peg.548 or peg.926

Genes: peg.615, peg.884, peg.548, peg.926